# De Novo Triacylglycerol Biosynthesis TG(16:1(9Z)/20:2(11Z,14Z)/20:2(11Z,14Z)) (SMP0065677, PW066687)

Organism: Mus musculus
Category: Metabolite Pathway / Metabolic
Propagated by homology from SMP0032873

## Description
A triglyceride (TG, triacylglycerol, TAG, or triacylglyceride) is an ester derived from glycerol and three fatty acids. Triglycerides are the main constituents of body fat in humans and other animals, as well as vegetable fat. They are also present in the blood to enable the bidirectional transference of adipose fat and blood glucose from the liver, and are a major component of human skin oils (Wikipedia). De novo biosynthesis of triglycerides is also known as the phosphatidic acid pathway, and it is mainly associated with the liver and adipose tissue. All membrane-localized enzymes are coloured dark green in the image. First, dihydroxyacetone phosphate (or glycerone phosphate) from glycolysis is used by the cytosolic enzyme glycerol-3-phosphate dehydrogenase [NAD(+)] to synthesize sn-glycerol 3-phosphate. Second, the mitochondrial outer membrane enzyme glycerol-3-phosphate acyltransferase esterifies an acyl-group to the sn-1 position of sn-glycerol 3-phosphate to form 1-acyl-sn-glycerol 3-phosphate (lysophosphatidic acid or LPA). The next three steps are localized to the endoplasmic reticulum membrane. The enzyme 1-acyl-sn-glycerol-3-phosphate acyltransferase converts LPA into phosphatidic acid (1,2-diacyl-sn-glycerol 3-phosphate) by esterifying an acyl-group to the sn-2 position of the glycerol backbone. Next, magnesium-dependent phosphatidate phosphatase catalyzes the conversion of phosphatidic acid into diacylglycerol. Last, the enzyme diacylglycerol O-acyltransferase synthesizes triacylglycerol from diacylglycerol and a fatty acyl-CoA.

## Steps
1. NADH + Dihydroxyacetone phosphate + Hydrogen Ion => NAD + Glycerol 3-phosphate; enzyme: Glycerol-3-phosphate dehydrogenase [NAD(+)], cytoplasmic (Gpd1)
2. Palmitoleyl-CoA + Glycerol 3-phosphate => Coenzyme A + LPA(16:1(9Z)/0:0); enzyme: Glycerol-3-phosphate acyltransferase 1, mitochondrial (Gpam)
3. Transport: LPA(16:1(9Z)/0:0) [Mitochondrial Outer Membrane] => LPA(16:1(9Z)/0:0) [Endoplasmic Reticulum Membrane]
4. LPA(16:1(9Z)/0:0) + Eicosadienoyl-CoA => Coenzyme A + PA(16:1(9Z)/20:2(11Z,14Z)); enzyme: 1-acyl-sn-glycerol-3-phosphate acyltransferase beta (Agpat2)
5. Water + PA(16:1(9Z)/20:2(11Z,14Z)) => DG(16:1(9Z)/20:2(11Z,14Z)/0:0) + Phosphate; enzyme: Phosphatidate phosphatase LPIN1 (Lpin1)
6. DG(16:1(9Z)/20:2(11Z,14Z)/0:0) + Eicosadienoyl-CoA => Coenzyme A + TG(16:1(9Z)/20:2(11Z,14Z)/20:2(11Z,14Z)); enzyme: Diacylglycerol O-acyltransferase 1 (Dgat1)

## Linked pathways
Glycolysis via Dihydroxyacetone phosphate

## Proteins
Diacylglycerol O-acyltransferase 1 (Dgat1, Q9Z2A7); Glycerol-3-phosphate acyltransferase 1, mitochondrial (Gpam, Q61586); Phosphatidate phosphatase LPIN1 (Lpin1, Q91ZP3); 1-acyl-sn-glycerol-3-phosphate acyltransferase beta (Agpat2, Q8K3K7); Glycerol-3-phosphate dehydrogenase [NAD(+)], cytoplasmic (Gpd1, P13707)

## Metabolites
Coenzyme A; DG(16:1(9Z)/20:2(11Z,14Z)/0:0); Dihydroxyacetone phosphate; Eicosadienoyl-CoA; Glycerol 3-phosphate; Hydrogen Ion; LPA(16:1(9Z)/0:0); NAD; NADH; PA(16:1(9Z)/20:2(11Z,14Z)); Palmitoleyl-CoA; Phosphate; TG(16:1(9Z)/20:2(11Z,14Z)/20:2(11Z,14Z)); Water

## References
PMID 8944226, PMID 3027100, PMID 3755721, PMID 3015943, PMID 11792863, PMID 11138012, PMID 16141072